Tetracycline biosynthesis in Staphylococcus aureus (strain JKD6008)
Subsystem of Path2Models BMID000000142426, a genome-scale metabolic model of Staphylococcus aureus (strain JKD6008). It holds 1 reaction and 6 genes.
The model assigns no subsystems; reactions are grouped by the KEGG pathway of their KEGG reaction, so a group may be only a fragment of its pathway. Arrows are two-way because the pipeline did not curate directions.

reaction | equation | compartment | EC | gene rule | PMID
Acetyl-CoA:carbon-dioxide ligase (ADP-forming) | H(+) + malonyl-CoA(5-) + ADP + phosphate ⇌ acetyl-CoA(4-) + ATP + bicarbonate | intracellular | 6.4.1.2 | SAA6008_01496 or SAA6008_01497 or SAA6008_01576 or SAA6008_01577 or SAA6008_01668 or SAA6008_01669 | -